One subsystem of Empty model structure (qLSLab/integrate), a genome-scale metabolic model of Homo sapiens: 13 reactions and 9 genes.
The model file names no subsystems; reactions are grouped by the subsystem or pathway that their identifiers have in BiGG, VMH, KEGG or MetaCyc, so a group may be only a fragment of its pathway.

- 3hydroxybutanoylCoAm + NADm -> acetoAcCoAm + Hm + NADHm in the mitochondrium. 3-Hydroxybutanoyl-CoA:NAD+ oxidoreductase, mitochondria (EC 1.1.1.35), no gene assigned.
- acetoAcCoAm + CoAm -> 2 acetylCoAm in the mitochondrium. mACAT_backward (EC 2.3.1.9), encoded by ACAT1 or (HADHA and HADHB).
- FADm + glutarylCoAm + Hm -> crotonylCoAm + CO2m + FADH2m in the mitochondrium. Glutaryl-CoA dehydrogenase (mitochondria) (EC 1.3.8.6, 1.3.99.7), encoded by GCDH.
- O2c + tryptophanc -> NformylLkynureninec in the cytosol. L Tryptophanoxygen 2 3 oxidoreductase  decyclizing (EC 1.13.11.11, 1.13.11.52), no gene assigned.
- NformylLkynureninec + H2Oc -> Lkynureninec + formatec + Hc in the cytosol. N Formyl L kynurenine amidohydrolase (EC 3.5.1.9), no gene assigned.
- Lkynureninec + H2Oc -> alaninec + anthc + Hc in the cytosol. Kynureninase (EC 3.7.1.3), encoded by KYNU.
- Lkynureninec + Hc + NADPHc + O2c -> H2Oc + 3hydroxyLkynureninec + NADPc in the cytosol. Kynurenine 3 monooxygenase (EC 1.14.13.9), encoded by KMO.
- H2Oc + 3hydroxyLkynureninec -> 3hydroxyanthranilatec + alaninec in the cytosol. 3 Hydroxy L kynurenine hydrolase (EC 3.7.1.3), encoded by KYNU.
- 3hydroxyanthranilatec + O2c -> cmusac + Hc in the cytosol. 3 hydroxyanthranilate 3 4 dioxygenase (EC 1.13.11.6), encoded by HAAO.
- cmusac + Hc -> 2aminomuconate6semialdehydec + CO2c in the cytosol. Picolinic acid decarboxylase (EC 4.1.1.45), encoded by ACMSD.
- 2aminomuconate6semialdehydec + H2Oc + NADc -> 2aminomuconatec + 2 Hc + NADHc in the cytosol. AM6SADH (EC 1.2.1.32), no gene assigned.
- 2aminomuconatec + H2Oc + Hc + NADPHc -> 2oxoadipatec + NADPc + NH3c in the cytosol. 2-aminomuconate reductase (EC 1.5.1.-), no gene assigned.
- 2oxoadipatec [cytosol] + AKGm [mitochondrium] -> 2oxoadipatem [mitochondrium] + AKGc [cytosol]. Transport2Oxoadp, encoded by SLC25A21.

Genes: GCDH, KYNU, KMO, HAAO, ACMSD, SLC25A21, ACAT1, HADHA, HADHB

Subsystem: Tryptophan metabolism